One subsystem of AGORA2 Bacillus atrophaeus C89, a genome-scale metabolic model of Bacillus atrophaeus C89, version 2.01: 4 reactions and 8 genes.

1. Retinol Dehydrogenase (All-Trans), EC 1.1.1.1, 1.1.1.105
   NAD+ + All-trans-Retinol ⇌ H+ + NADH + All-trans-Retinal  (cytosol)
   Genes: UY9_RS05655 or WP_003327856.1 or WP_003327930.1 or WP_003326009.1 or WP_003327219.1
   Rhea 21287; KEGG R02124; MetaNetX MNXR103439

2. Retinol Isomerase (11-Cis), EC 5.2.1.7
   All-trans-Retinol ⇌ 11-cis-retinol  (cytosol)
   Genes: tpiA [WP_003326872.1]
   MetaNetX MNXR104002

3. Long-Chain-Alcohol O-Fatty-Acyltransferase, EC 2.3.1.75, 2.3.1.76, 2.3.1.135
   Palmitoyl-CoA (n-C16:0CoA) + 11-cis-retinol ⇌ 11-Cis-Retinyl-Palmitate + CoA  (cytosol)
   Genes: pta [WP_003326463.1] or UY9_RS07520
   KEGG R08381

4. Acyl-CoA:retinol O-acyltransferase
   Acyl coenzyme A + All-trans-Retinol ⇌ Retinyl Ester + CoA + H+  (cytosol)
   Genes: pta [WP_003326463.1] or UY9_RS07520

Subsystem: Vitamin A metabolism